One subsystem of 2025-01-21-gap-filled-all-independent (C-CoMP-STC/GEM-mit1002), a genome-scale metabolic model of an organism or community that the file does not name: 3 reactions and 3 genes.
The model file names no subsystems; reactions are grouped by the subsystem or pathway that their identifiers have in BiGG, VMH, KEGG or MetaCyc, so a group may be only a fragment of its pathway.

- Glycerone + NADH + H+ → NAD + Glycerol in the cytosol. glycerol:NAD+ 2-oxidoreductase (EC 1.1.1.6), no gene assigned.
- NAD + Glycerol ⇌ NADH + H+ + D-Glyceraldehyde in the cytosol. Glycerol:NAD+ oxidoreductase (EC 1.1.1.1, 1.1.1.21, 1.1.1.-, 1.1.1.72), encoded by 1394_gene and 616_gene.
- H2O + NAD + D-Glyceraldehyde → NADH + 2 H+ + Glycerate in the cytosol. D-Glyceraldehyde:NAD+ oxidoreductase (EC 1.2.1.3), encoded by 517_gene.

Genes: 1394_gene, 616_gene, 517_gene

Subsystem: Glycerolipid metabolism